Sulfur metabolism in an organism or community that the file does not name
Subsystem of NT5032 (franciscozorrilla/melanie_screen_GEMs), a genome-scale metabolic model of an organism or community that the file does not name. It holds 4 reactions.
The model file names no subsystems; reactions are grouped by the subsystem or pathway that their identifiers have in BiGG, VMH, KEGG or MetaCyc, so a group may be only a fragment of its pathway.

1. FMNH2 dependent monooxygenase
   Reduced FMN + O2 + Taurine -> Aminoacetaldehyde + FMN + H+ + H2O + Sulfite  (cytosol)

2. Aminoacetaldehyde oxidation
   Aminoacetaldehyde + H2O + Nicotinamide adenine dinucleotide -> Glycine + 2 H+ + Nicotinamide adenine dinucleotide - reduced  (cytosol)

3. Thiosulfate Reductase, EC 2.8.1.3
   2 Reduced glutathione + Thiosulfate <-> Oxidized glutathione + Hydrogen sulfide + Sulfite  (cytosol)

4. Sulfite reductase (cytochrome) periplasmic
   8 H+ + Sulfite + 6 Periplasmic cytochromes c type - reduced -> 3 H2O + Hydrogen sulfide + 6 Periplasmic cytochromes c type oxidized  (periplasm)